Glycerophospholipid metabolism in Sulfolobus solfataricus (strain ATCC 35092 / DSM 1617 / JCM 11322 / P2)
Subsystem of Path2Models BMID000000141612, a genome-scale metabolic model of Sulfolobus solfataricus (strain ATCC 35092 / DSM 1617 / JCM 11322 / P2). It holds 6 reactions and 7 genes.
The model assigns no subsystems; reactions are grouped by the KEGG pathway of their KEGG reaction, so a group may be only a fragment of its pathway. Arrows are two-way because the pipeline did not curate directions.

- H(+) + CMP + 3-(3-sn-phosphatidyl)-sn-glycerol 1-phosphate <-> a CDP-diacylglycerol + sn-glycerol 3-phosphate(2-) in the intracellular. CDP-diacylglycerol:sn-glycerol-3-phosphate 3-phosphatidyltransferase (EC 2.7.8.5), encoded by pgsA [SSO0556] or MetaCyc_GCH2_535_MONOMER.
- H(+) + sn-glycerol 3-phosphate(2-) + FAD <-> H(+) + FADH2 + glycerone phosphate in the intracellular. sn-Glycerol-3-phosphate:(acceptor) 2-oxidoreductase (EC 1.1.5.3, 1.1.99.5), encoded by SSO_RS12255 [SSO2526] or SSO_RS12830 [SSO2643].
- H(+) + NADPH + glycerone phosphate <-> sn-glycerol 1-phosphate(2-) + NADP(+) in the intracellular. sn-Glycerol-1-phosphate:NADP 2-oxidoreductase (EC 1.1.1.261), encoded by MetaCyc_GCH2_725_MONOMER.
- diphosphate(3-) + sn-3-O-(geranylgeranyl)glycerol 1-phosphate(2-) <-> sn-glycerol 1-phosphate(2-) + Geranylgeranyl diphosphate in the intracellular. Geranylgeranyl diphosphate:sn-glyceryl phosphate geranylgeranyltransferase (EC 2.5.1.41), encoded by MetaCyc_GCH2_119_MONOMER.
- Geranylgeranyl diphosphate + sn-3-O-(geranylgeranyl)glycerol 1-phosphate(2-) <-> diphosphate(3-) + 2,3-bis-O-(geranylgeranyl)glycerol 1-phosphate(2-) in the intracellular. Geranylgeranyl diphosphate:sn-3-O-(geranylgeranyl)glycerol 1-phosphate geranylgeranyltransferase (EC 2.5.1.42), encoded by MetaCyc_GCH2_558_MONOMER.
- H(+) + diphosphate(3-) + CDP-2,3-bis-O-(geranylgeranyl)-sn-glycerol <-> H(+) + 2,3-bis-O-(geranylgeranyl)glycerol 1-phosphate(2-) + CTP(3-) in the intracellular. CTP:2,3-bis-O-(geranylgeranyl)-sn-glycerol-1-phosphate cytidylyltransferase (EC 2.7.7.67), no gene assigned.

Genes: SSO_RS12255, SSO_RS12830, pgsA, MetaCyc_GCH2_535_MONOMER, MetaCyc_GCH2_725_MONOMER, MetaCyc_GCH2_558_MONOMER, MetaCyc_GCH2_119_MONOMER